One subsystem of iCTH669 (maranasgroup/ctRBA), a genome-scale metabolic model of an organism or community that the file does not name: 6 reactions and 4 genes.
The model file names no subsystems; reactions are grouped by the subsystem or pathway that their identifiers have in BiGG, VMH, KEGG or MetaCyc, so a group may be only a fragment of its pathway.

1. Naphthyl-2-hydroxymethylsuccinyl-CoA hydratase, EC 4.2.1.-
   Naphthyl-2-methylene-succinyl-CoA + H2O_c <=> Naphthyl-2-hydroxymethyl-succinyl CoA  (cytosol)
   Genes: GenBank_polysaccharide_biosynthesis_protein_CapD_Clo1313_2997 or GenBank_polysaccharide_biosynthesis_protein_CapD_Clo1313_0239 or GenBank_polysaccharide_biosynthesis_protein_CapD_Clo1313_2905

2. 2-hydroxy-3-methylbenzalpyruvate hydratase-aldolase, EC 4.2.1.-
   2-Hydroxy-3-methylbenzalpyruvate + H2O_c => 3-Methylsalicylaldehyde + Pyruvate_c  (cytosol)
   Genes: GenBank_polysaccharide_biosynthesis_protein_CapD_Clo1313_2997 or GenBank_polysaccharide_biosynthesis_protein_CapD_Clo1313_0239 or GenBank_polysaccharide_biosynthesis_protein_CapD_Clo1313_2905

3. 1-hydroxymethylnaphthalene:NAD+ oxidoreductase, EC 1.1.1.1
   1-Naphthalenemethanol + NAD_c <=> 1-Naphthaldehyde + H plus c + NADH_c  (cytosol)
   Genes: GenBank_iron__containing_alcohol_dehydrogenase_Clo1313_1798

4. (2-naphthyl)methanol:NAD+ oxidoreductase, EC 1.1.1.1
   (2-Naphthyl)methanol + NAD_c <=> 2-Naphthaldehyde + H plus c + NADH_c  (cytosol)
   Genes: GenBank_iron__containing_alcohol_dehydrogenase_Clo1313_1798

5. 2-hydroxy-3-carboxy-benzalpyruvate hydratase-aldolase, EC 4.2.1.-
   2-Hydroxy-3-carboxybenzalpyruvate + H2O_c => 3-Formylsalicylic acid + Pyruvate_c  (cytosol)
   Genes: GenBank_polysaccharide_biosynthesis_protein_CapD_Clo1313_2997 or GenBank_polysaccharide_biosynthesis_protein_CapD_Clo1313_0239 or GenBank_polysaccharide_biosynthesis_protein_CapD_Clo1313_2905

6. 2-hydroxy-4-hydroxymethylbenzalpyruvate hydratase-aldolase, EC 4.2.1.-
   2-Hydroxy-4-hydroxymethylbenzalpyruvate + H2O_c => 4-Hydroxymethylsalicylaldehyde + Pyruvate_c  (cytosol)
   Genes: GenBank_polysaccharide_biosynthesis_protein_CapD_Clo1313_2997 or GenBank_polysaccharide_biosynthesis_protein_CapD_Clo1313_0239 or GenBank_polysaccharide_biosynthesis_protein_CapD_Clo1313_2905

Subsystem: Naphthalene degradation